One subsystem of ecModel (SysBioChalmers/EnzymeConstrained_humanModels), a genome-scale metabolic model of Homo sapiens: 59 reactions and 12 genes.
The model file names no subsystems; reactions are grouped by the subsystem or pathway that their identifiers have in BiGG, VMH, KEGG or MetaCyc, so a group may be only a fragment of its pathway.

- docosanoyl-CoA + FAD -> pmet_HMR_3107 in the mitochondria. (arm), encoded by ACADVL or ACADL or ACADM or ACAD9.
- (2E)-docosenoyl-CoA + H2O -> pmet_HMR_3108 in the mitochondria. (arm), encoded by HADHA or ECHS1.
- 3-hydroxydocosanoyl-CoA + NAD+ -> pmet_HMR_3109 in the mitochondria. (arm), encoded by HSD17B10 or HADHA or HADH.
- 3-oxodocosanoyl-CoA + CoA -> pmet_HMR_3110 in the mitochondria. (arm), encoded by HADHA or HADHB or ACAA2.
- eicosanoyl-CoA + FAD -> pmet_HMR_3111 in the mitochondria. (arm), encoded by ACADVL or ACADL or ACADM or ACAD9.
- (2E)-eicosenoyl-CoA + H2O -> pmet_HMR_3112 in the mitochondria. (arm), encoded by HADHA or ECHS1.
- 3-hydroxyeicosanoyl-CoA + NAD+ -> pmet_HMR_3113 in the mitochondria. (arm), encoded by HSD17B10 or HADHA or HADH.
- 3-oxoeicosanoyl-CoA + CoA -> pmet_HMR_3114 in the mitochondria. (arm), encoded by HADHA or HADHB or ACAA2.
- FAD + stearoyl-CoA -> pmet_HMR_3115 in the mitochondria. (arm), encoded by ACADVL or ACADL or ACADM or ACAD9.
- (2E)-octadecenoyl-CoA + H2O -> pmet_HMR_3116 in the mitochondria. (arm), encoded by HADHA or ECHS1.
- 3-hydroxyoctadecanoyl-CoA + NAD+ -> pmet_HMR_3117 in the mitochondria. (arm), encoded by HSD17B10 or HADHA or HADH.
- 3-oxooctadecanoyl-CoA + CoA -> pmet_HMR_3118 in the mitochondria. (arm), encoded by HADHA or HADHB or ACAA2.
- FAD + palmitoyl-CoA -> pmet_HMR_3121 in the mitochondria. (arm), encoded by ACADVL or ACADL or ACADM or ACAD9.
- (2E)-hexadecenoyl-CoA + H2O -> pmet_HMR_3122 in the mitochondria. (arm), encoded by HADHA or ECHS1.
- (S)-3-hydroxyhexadecanoyl-CoA + NAD+ -> pmet_HMR_3123 in the mitochondria. (arm), encoded by HSD17B10 or HADHA or HADH.
- 3-oxopalmitoyl-CoA + CoA -> pmet_HMR_3125 in the mitochondria. (arm), encoded by HADHA or HADHB or ACAA2.
- FAD + myristoyl-CoA -> pmet_HMR_3128 in the mitochondria. (arm), encoded by ACADVL or ACADL or ACADM or ACAD9.
- (2E)-tetradecenoyl-CoA + H2O -> pmet_HMR_3129 in the mitochondria. (arm), encoded by HADHA or ECHS1.
- (S)-3-hydroxytetradecanoyl-CoA + NAD+ -> pmet_HMR_3130 in the mitochondria. (arm), encoded by HSD17B10 or HADHA or HADH.
- 3-oxotetradecanoyl-CoA + CoA -> pmet_HMR_3132 in the mitochondria. (arm), encoded by HADHA or HADHB or ACAA2.
- FAD + lauroyl-CoA -> pmet_HMR_3135 in the mitochondria. (arm), encoded by ACADVL or ACADL or ACADM or ACAD9.
- (2E)-dodecenoyl-CoA + H2O -> pmet_HMR_3136 in the mitochondria. (arm), encoded by HADHA or ECHS1.
- (S)-3-hydroxydodecanoyl-CoA + NAD+ -> pmet_HMR_3137 in the mitochondria. (arm), encoded by HSD17B10 or HADHA or HADH.
- 3-oxododecanoyl-CoA + CoA -> pmet_HMR_3139 in the mitochondria. (arm), encoded by HADHA or HADHB or ACAA2.
- decanoyl-CoA + FAD -> pmet_HMR_3142 in the mitochondria. (arm), encoded by ACADM or ACAD9.
- (2E)-decenoyl-CoA + H2O -> pmet_HMR_3143 in the mitochondria. (arm), encoded by HADHA or ECHS1.
- (S)-hydroxydecanoyl-CoA + NAD+ -> pmet_HMR_3144 in the mitochondria. (arm), encoded by HSD17B10 or HADHA or HADH.
- 3-oxodecanoyl-CoA + CoA -> pmet_HMR_3146 in the mitochondria. (arm), encoded by HADHA or HADHB or ACAA2.
- FAD + octanoyl-CoA -> pmet_HMR_3149 in the mitochondria. (arm), encoded by ACADM or ACAD9.
- (2E)-octenoyl-CoA + H2O -> pmet_HMR_3150 in the mitochondria. (arm), encoded by HADHA or ECHS1.
- (S)-hydroxyoctanoyl-CoA + NAD+ -> pmet_HMR_3151 in the mitochondria. (arm), encoded by HSD17B10 or HADHA or HADH.
- 3-oxooctanoyl-CoA + CoA -> pmet_HMR_3153 in the mitochondria. (arm), encoded by HADHA or HADHB or ACAA2.
- FAD [mitochondria] + hexanoyl-CoA [mitochondria] + 1.65344e-05 prot_P45954 [extracellular] -> (2E)-hexenoyl-CoA [mitochondria] + FADH2 [mitochondria]. (No1), encoded by ACADSB.
- (2E)-hexenoyl-CoA + H2O -> pmet_HMR_3157 in the mitochondria. (arm), encoded by HADHA or ECHS1.
- (S)-hydroxyhexanoyl-CoA + NAD+ -> pmet_HMR_3158 in the mitochondria. (arm), encoded by HSD17B10 or HADHA or HADH.
- 3-oxohexanoyl-CoA + CoA -> pmet_HMR_3160 in the mitochondria. (arm), encoded by HADHA or HADHB or ACAA2.
- (9E)-tetradecenoyl-CoA + 6 CoA + 5 FAD + 6 H2O + 6 NAD+ -> pmet_HMR_3398 in the mitochondria. (arm), encoded by ACAA1 or HSD17B10 or ACADVL or HADHA or ACADL or ACADM or ECHS1 or HADHB or HADH or ACAA2 or ACAD9.
- (13Z)-octadecenoyl-CoA + 8 CoA + 7 FAD + 8 H2O + 8 NAD+ -> pmet_HMR_3406 in the mitochondria. (arm), encoded by ACAA1 or HSD17B10 or ACADVL or HADHA or ACADL or ACADM or ECHS1 or HADHB or HADH or ACAA2 or ACAD9.
- (9E)-octadecenoyl-CoA + 8 CoA + 7 FAD + 8 H2O + 8 NAD+ -> pmet_HMR_3407 in the mitochondria. (arm), encoded by ACAA1 or HSD17B10 or ACADVL or HADHA or ACADL or ACADM or ECHS1 or HADHB or HADH or ACAA2 or ACAD9.
- (7Z)-octadecenoyl-CoA + 8 CoA + 7 FAD + 8 H2O + 8 NAD+ -> pmet_HMR_3408 in the mitochondria. (arm), encoded by ACAA1 or HSD17B10 or ACADVL or HADHA or ACADL or ACADM or ECHS1 or HADHB or HADH or ACAA2 or ACAD9.
- (6Z,9Z)-octadecadienoyl-CoA + 8 CoA + 6 FAD + 8 H2O + 8 NAD+ -> pmet_HMR_3409 in the mitochondria. (arm), encoded by ACAA1 or HSD17B10 or ACADVL or HADHA or ACADL or ACADM or ECHS1 or HADHB or HADH or ACAA2 or ACAD9.
- 9-eicosenoyl-CoA + 9 CoA + 8 FAD + 9 H2O + 9 NAD+ -> pmet_HMR_3411 in the mitochondria. (arm), encoded by ACAA1 or HSD17B10 or ACADVL or HADHA or ACADL or ACADM or ECHS1 or HADHB or HADH or ACAA2 or ACAD9.
- (8Z,11Z)-eicosadienoyl-CoA + 9 CoA + 7 FAD + 9 H2O + 9 NAD+ -> pmet_HMR_3413 in the mitochondria. (arm), encoded by ACAA1 or HSD17B10 or ACADVL or HADHA or ACADL or ACADM or ECHS1 or HADHB or HADH or ACAA2 or ACAD9.
- (5Z,8Z,11Z)-eicosatrienoyl-CoA + 9 CoA + 6 FAD + 9 H2O + 9 NAD+ -> pmet_HMR_3414 in the mitochondria. (arm), encoded by ACAA1 or HSD17B10 or ACADVL or HADHA or ACADL or ACADM or ECHS1 or HADHB or HADH or ACAA2 or ACAD9.
- (11Z)-docosenoyl-CoA + 10 CoA + 9 FAD + 10 H2O + 10 NAD+ -> pmet_HMR_3416 in the mitochondria. (arm), encoded by ACAA1 or HSD17B10 or ACADVL or HADHA or ACADL or ACADM or ECHS1 or HADHB or HADH or ACAA2 or ACAD9.
- (7Z,10Z,13Z,16Z)-docosatetraenoyl-CoA + 10 CoA + 6 FAD + 10 H2O + 10 NAD+ -> pmet_HMR_3421 in the mitochondria. (arm), encoded by ACAA1 or HSD17B10 or ACADVL or HADHA or ACADL or ACADM or ECHS1 or HADHB or HADH or ACAA2 or ACAD9.
- (4Z,7Z,10Z,13Z,16Z)-docosapentaenoyl-CoA + 10 CoA + 5 FAD + 10 H2O + 10 NAD+ -> pmet_HMR_3422 in the mitochondria. (arm), encoded by ACAA1 or HSD17B10 or ACADVL or HADHA or ACADL or ACADM or ECHS1 or HADHB or HADH or ACAA2 or ACAD9.
- (11Z,14Z)-eicosadienoyl-CoA + 9 CoA + 7 FAD + 9 H2O + 9 NAD+ -> pmet_HMR_3423 in the mitochondria. (arm), encoded by ACAA1 or HSD17B10 or ACADVL or HADHA or ACADL or ACADM or ECHS1 or HADHB or HADH or ACAA2 or ACAD9.
- (13Z,16Z)-docosadienoyl-CoA + 10 CoA + 8 FAD + 10 H2O + 10 NAD+ -> pmet_HMR_3424 in the mitochondria. (arm), encoded by ACAA1 or HSD17B10 or ACADVL or HADHA or ACADL or ACADM or ECHS1 or HADHB or HADH or ACAA2 or ACAD9.
- 10,13,16-docosatrienoyl-CoA + 10 CoA + 7 FAD + 10 H2O + 10 NAD+ -> pmet_HMR_3425 in the mitochondria. (arm), encoded by ACAA1 or HSD17B10 or ACADVL or HADHA or ACADL or ACADM or ECHS1 or HADHB or HADH or ACAA2 or ACAD9.
- 8 CoA + 5 FAD + 8 H2O + linolenoyl-CoA + 8 NAD+ -> pmet_HMR_3426 in the mitochondria. (arm), encoded by ACAA1 or HSD17B10 or ACADVL or HADHA or ACADL or ACADM or ECHS1 or HADHB or HADH or ACAA2 or ACAD9.
- (6Z,9Z,12Z,15Z)-octadecatetraenoyl-CoA + 8 CoA + 4 FAD + 8 H2O + 8 NAD+ -> pmet_HMR_9719 in the mitochondria. (arm), encoded by ACAA1 or HSD17B10 or ACADVL or HADHA or ACADL or ACADM or ECHS1 or HADHB or HADH or ACAA2 or ACAD9.
- (8Z,11Z,14Z,17Z)-eicosatetraenoyl-CoA + 9 CoA + 5 FAD + 9 H2O + 9 NAD+ -> pmet_HMR_3427 in the mitochondria. (arm), encoded by ACAA1 or HSD17B10 or ACADVL or HADHA or ACADL or ACADM or ECHS1 or HADHB or HADH or ACAA2 or ACAD9.
- (5Z,8Z,11Z,14Z,17Z)-eicosapentaenoyl-CoA + 9 CoA + 4 FAD + 9 H2O + 9 NAD+ -> pmet_HMR_3428 in the mitochondria. (arm), encoded by ACAA1 or HSD17B10 or ACADVL or HADHA or ACADL or ACADM or ECHS1 or HADHB or HADH or ACAA2 or ACAD9.
- (7Z,10Z,13Z,16Z,19Z)-docosapentaenoyl-CoA + 10 CoA + 5 FAD + 10 H2O + 10 NAD+ -> pmet_HMR_3429 in the mitochondria. (arm), encoded by ACAA1 or HSD17B10 or ACADVL or HADHA or ACADL or ACADM or ECHS1 or HADHB or HADH or ACAA2 or ACAD9.
- (4Z,7Z,10Z,13Z,16Z,19Z)-docosahexaenoyl-CoA + 10 CoA + 4 FAD + 10 H2O + 10 NAD+ -> pmet_HMR_3430 in the mitochondria. (arm), encoded by ACAA1 or HSD17B10 or ACADVL or HADHA or ACADL or ACADM or ECHS1 or HADHB or HADH or ACAA2 or ACAD9.
- (11Z,14Z,17Z)-eicosatrienoyl-CoA + 9 CoA + 6 FAD + 9 H2O + 9 NAD+ -> pmet_HMR_3431 in the mitochondria. (arm), encoded by ACAA1 or HSD17B10 or ACADVL or HADHA or ACADL or ACADM or ECHS1 or HADHB or HADH or ACAA2 or ACAD9.
- 13,16,19-docosatrienoyl-CoA + 10 CoA + 7 FAD + 10 H2O + 10 NAD+ -> pmet_HMR_3432 in the mitochondria. (arm), encoded by ACAA1 or HSD17B10 or ACADVL or HADHA or ACADL or ACADM or ECHS1 or HADHB or HADH or ACAA2 or ACAD9.
- 10,13,16,19-docosatetraenoyl-CoA + 10 CoA + 6 FAD + 10 H2O + 10 NAD+ -> pmet_HMR_3433 in the mitochondria. (arm), encoded by ACAA1 or HSD17B10 or ACADVL or HADHA or ACADL or ACADM or ECHS1 or HADHB or HADH or ACAA2 or ACAD9.

Subsystem: Beta oxidation of even-chain fatty acids (mitochondrial)